(8E,10E)-dodeca-8,10-dienol biosynthesis in Oribacterium sp. P6A1
Subsystem of Oribacterium_sp._P6A1_[OrispP6A1_FD]-draft (thh32/MiMiC2), a genome-scale metabolic model of Oribacterium sp. P6A1. It holds 12 reactions and 1 gene.

- NAD + (S)-3-Hydroxyhexadecanoyl-CoA <=> H+ + NADH + 3-Oxopalmitoyl-CoA in the cytosol. (S)-3-Hydroxyhexadecanoyl-CoA:NAD+ oxidoreductase (EC 1.1.1.35), encoded by scaffold00025_34129_35013.
- NAD + (S)-3-Hydroxydodecanoyl-CoA <=> H+ + NADH + 3-Oxododecanoyl-CoA in the cytosol. (S)-3-Hydroxydodecanoyl-CoA:NAD+ oxidoreductase (EC 1.1.1.35), encoded by scaffold00025_34129_35013.
- NAD + (S)-Hydroxydecanoyl-CoA <=> H+ + NADH + 3-Oxodecanoyl-CoA in the cytosol. (S)-Hydroxydecanoyl-CoA:NAD+ oxidoreductase (EC 1.1.1.35), encoded by scaffold00025_34129_35013.
- NAD + (S)-Hydroxyoctanoyl-CoA <=> H+ + NADH + 3-Oxooctanoyl-CoA in the cytosol. (S)-Hydroxyoctanoyl-CoA:NAD+ oxidoreductase (EC 1.1.1.35), encoded by scaffold00025_34129_35013.
- NAD + (S)-Hydroxyhexanoyl-CoA <=> H+ + NADH + 3-Oxohexanoyl-CoA in the cytosol. (S)-Hydroxyhexanoyl-CoA:NAD+ oxidoreductase (EC 1.1.1.35), encoded by scaffold00025_34129_35013.
- NAD + (S)-3-Hydroxyacyl-CoA <=> H+ + NADH + 3-Oxoacyl-CoA in the cytosol. (3S)-3-Hydroxyacyl-CoA:NAD+ oxidoreductase (EC 1.1.1.35), encoded by scaffold00025_34129_35013.
- H+ + NADH + 3-Oxotetradecanoyl-CoA => NAD + (S)-3-Hydroxytetradecanoyl-CoA in the cytosol. (S)-3-Hydroxytetradecanoyl-CoA:NAD+ oxidoreductase (EC 1.1.1.35), encoded by scaffold00025_34129_35013.
- NAD + 3-Hydroxy-OPC8-CoA <=> H+ + NADH + 3-Oxo-OPC8-CoA in the cytosol. rxn07680 (EC 1.1.1.35), encoded by scaffold00025_34129_35013.
- NAD + 3-Hydroxy-OPC6-CoA <=> H+ + NADH + 3-Oxo-OPC6-CoA in the cytosol. rxn07684 (EC 1.1.1.35), encoded by scaffold00025_34129_35013.
- NAD + 3-Hydroxy-OPC4-CoA <=> H+ + NADH + 3-Oxo-OPC4-CoA in the cytosol. rxn07688 (EC 1.1.1.35), encoded by scaffold00025_34129_35013.
- NAD + (6Z,9Z,12Z,15Z,18Z,21Z)-3-Hydroxytetracosahexa-6,9,12,15,18,21- enoyl-CoA <=> H+ + NADH + (6Z,9Z,12Z,15Z,18Z,21Z)-3-Oxotetracosahexa-6,9,12,15,18,21-enoyl-CoA in the cytosol. rxn07726 (EC 1.1.1.35, 1.1.1.211), encoded by scaffold00025_34129_35013.
- NAD + (6Z,9Z,12Z,15Z,18Z)-3-Hydroxytetracosapenta-6,9,12,15,18-enoyl-CoA <=> H+ + NADH + (6Z,9Z,12Z,15Z,18Z)-3-Oxotetracosapenta-6,9,12,15,18-enoyl-CoA in the cytosol. rxn07742 (EC 1.1.1.35, 1.1.1.211), encoded by scaffold00025_34129_35013.